Pantothenate and CoA biosynthesis - Klebsiella michiganensis HKOPL1
KEGG pathway koy00770
Organism: Klebsiella michiganensis HKOPL1 (Prokaryotes > Bacteria > Enterobacteria > Klebsiella)
Projected from a reference pathway through KEGG orthologs, so not all of it need apply to this organism.
Class: Metabolism > Metabolism of cofactors and vitamins

[Pantothenate biosynthesis, valine/L-aspartate => pantothenate (module M00119, complete in this genome)]
1. L-Valine <=> 3-Methyl-2-oxobutanoic acid. L-Valine + 2-Oxoglutarate <=> 3-Methyl-2-oxobutanoic acid + L-Glutamate (R01214, EC 2.6.1.42). Catalysed by branched-chain amino acid aminotransferase: J415_02290, J415_21040.
2. 3-Methyl-2-oxobutanoic acid => 2-Dehydropantoate. 5,10-Methylenetetrahydrofolate + 3-Methyl-2-oxobutanoic acid + H2O <=> Tetrahydrofolate + 2-Dehydropantoate (R01226, EC 2.1.2.11). Catalysed by 3-methyl-2-oxobutanoate hydroxymethyltransferase: panB (J415_26495).
3. 2-Dehydropantoate <=> (R)-Pantoate. (R)-Pantoate + NADP+ <=> 2-Dehydropantoate + NADPH + H+ (R02472, EC 1.1.1.169). Catalysed by 2-dehydropantoate 2-reductase: J415_16725, J415_24950.
4. New starting compound: L-Aspartate => beta-Alanine. L-Aspartate <=> beta-Alanine + CO2 (R00489, EC 4.1.1.11). Catalysed by aspartate 1-decarboxylase: J415_26505.
5. (R)-Pantoate + beta-Alanine => Pantothenate. ATP + (R)-Pantoate + beta-Alanine <=> AMP + Diphosphate + Pantothenate (R02473, EC 6.3.2.1). Catalysed by pantoate--beta-alanine ligase: panC (J415_26500).

[Coenzyme A biosynthesis, pantothenate => CoA (module M00120, complete in this genome)]
1. Pantothenate => D-4'-Phosphopantothenate. ATP + Pantothenate <=> ADP + D-4'-Phosphopantothenate (R03018, EC 2.7.1.33). Catalysed by type I pantothenate kinase: J415_01875.
2. D-4'-Phosphopantothenate => (R)-4'-Phosphopantothenoyl-L-cysteine. CTP + D-4'-Phosphopantothenate + L-Cysteine <=> CMP + Diphosphate + (R)-4'-Phosphopantothenoyl-L-cysteine (R04231, EC 6.3.2.5). Catalysed by phosphopantothenoylcysteine decarboxylase / phosphopantothenate---cysteine ligase: J415_03810.
3. (R)-4'-Phosphopantothenoyl-L-cysteine => Pantetheine 4'-phosphate. (R)-4'-Phosphopantothenoyl-L-cysteine <=> Pantetheine 4'-phosphate + CO2 (R03269, EC 4.1.1.36). Catalysed by phosphopantothenoylcysteine decarboxylase / phosphopantothenate---cysteine ligase: J415_03810.
4. Pantetheine 4'-phosphate <=> Dephospho-CoA. ATP + Pantetheine 4'-phosphate <=> Diphosphate + Dephospho-CoA (R03035, EC 2.7.7.3). Catalysed by pantetheine-phosphate adenylyltransferase: coaD (J415_03835).
5. Dephospho-CoA => CoA. ATP + Dephospho-CoA <=> ADP + CoA (R00130, EC 2.7.1.24). Catalysed by dephospho-CoA kinase: coaE (J415_26725).

[Further reactions]
Pantetheine 4'-phosphate <=> Dephospho-CoA. Dephospho-CoA + H2O <=> Pantetheine 4'-phosphate + AMP (R03036, EC 3.6.1.9). Catalysed by nucleoside triphosphate diphosphatase: mazG (J415_08545).
CoA + Apo-[acyl-carrier protein] => Acyl-carrier protein + Adenosine 3',5'-bisphosphate. CoA + Apo-[acyl-carrier protein] <=> Adenosine 3',5'-bisphosphate + Acyl-carrier protein (R01625, EC 2.7.8.7, 2.7.8.-). Catalysed by holo-[acyl-carrier protein] synthase: acpS (J415_09935); enterobactin synthetase component D / holo-[acyl-carrier protein] synthase: J415_23650; 4'-phosphopantetheinyl transferase: J415_04715.
Acyl-carrier protein => Pantetheine 4'-phosphate + Apo-[acyl-carrier protein]. Acyl-carrier protein + H2O <=> Pantetheine 4'-phosphate + Apo-[acyl-carrier protein] (R01623, EC 3.1.4.14). Catalysed by acyl carrier protein phosphodiesterase: J415_25070.
Pyruvate => (S)-2-Acetolactate. (S)-2-Acetolactate + CO2 <=> 2 Pyruvate (R00226, EC 2.2.1.6). Catalysed by acetolactate synthase I/II/III large subunit: J415_02300, J415_03315, J415_15200, J415_26850; acetolactate synthase I/III small subunit: J415_03320, ilvH (J415_26845); acetolactate synthase II small subunit: ilvM (J415_02295).
(S)-2-Acetolactate => (R)-2,3-Dihydroxy-3-methylbutanoate. (R)-2,3-Dihydroxy-3-methylbutanoate + NADP+ <=> (S)-2-Acetolactate + NADPH + H+ (R04439, EC 1.1.1.86). Catalysed by ketol-acid reductoisomerase: J415_02270.
(R)-2,3-Dihydroxy-3-methylbutanoate => 3-Methyl-2-oxobutanoic acid. (R)-2,3-Dihydroxy-3-methylbutanoate <=> 3-Methyl-2-oxobutanoic acid + H2O (R04441, EC 4.2.1.9). Catalysed by dihydroxy-acid dehydratase: J415_02285.
5,6-Dihydrouracil => 3-Ureidopropionate. 5,6-Dihydrouracil + H2O <=> 3-Ureidopropionate (R02269, EC 3.5.2.2). Catalysed by dihydropyrimidinase: J415_14375.
3-Ureidopropionate => beta-Alanine. 3-Ureidopropionate + H2O <=> beta-Alanine + CO2 + Ammonia (R00905, EC 3.5.1.6). Catalysed by beta-ureidopropionase / N-carbamoyl-L-amino-acid hydrolase: J415_23815.
Pantetheine => Pantetheine 4'-phosphate. ATP + Pantetheine <=> ADP + Pantetheine 4'-phosphate (R02971, EC 2.7.1.33). Catalysed by type I pantothenate kinase: J415_01875.
N-((R)-Pantothenoyl)-L-cysteine => (R)-4'-Phosphopantothenoyl-L-cysteine. ATP + N-((R)-Pantothenoyl)-L-cysteine <=> ADP + (R)-4'-Phosphopantothenoyl-L-cysteine (R04391, EC 2.7.1.33). Catalysed by type I pantothenate kinase: J415_01875.

[Modules complete in this genome]
Valine/isoleucine biosynthesis, pyruvate => valine / 2-oxobutanoate => isoleucine (M00019)
Pantothenate biosynthesis, valine/L-aspartate => pantothenate (M00119)
Coenzyme A biosynthesis, pantothenate => CoA (M00120)
